One subsystem of AGORA2 Lactobacillus jensenii 115 3 CHN, a genome-scale metabolic model of Lactobacillus jensenii 115 3 CHN, version 2.01: 5 reactions and 1 gene.
Reactions are grouped by the subsystem they have in other AGORA2 strains.

1. Ferrochelatase, Cytosol
   Fe2+ + Protoporphyrin -> 2 H+ + Protoheme  (cytoplasm)
   Genes: HMPREF0974_RS04230
   MetaNetX MNXR70157

2. glutamate-1-semialdehyde aminotransferase, EC 5.4.3.8
   L-Glutamate 1-semialdehyde <-> 5-Amino-4-oxopentanoate  (cytoplasm)
   MetaNetX MNXR2422

3. Porphobilinogen Synthase, EC 4.2.1.24
   2 5-Amino-4-oxopentanoate -> 2 H2O + H+ + Porphobilinogen  (cytoplasm)
   Rhea 24067; KEGG R00036; MetaNetX MNXR103095

4. Hydroxymethylbilane Synthase, EC 2.5.1.61, 4.3.1.8
   H2O + 4 Porphobilinogen -> Hydroxymethylbilane + 4 Ammonium  (cytoplasm)
   Rhea 13188; KEGG R00084; MetaNetX MNXR100658

5. Uroporphyrinogen-Iii Synthase, EC 4.2.1.75
   Hydroxymethylbilane -> H2O + Uroporphyrinogen III  (cytoplasm)
   KEGG R03165; MetaNetX MNXR105139

Subsystem: Heme synthesis